Lactobacillus paracasei strain DmW_181 (Tjmoutinho/Lactobacillus): Sphingolipid metabolism
Organism: Lacticaseibacillus paracasei
4 reactions and 5 genes.
The model file names no subsystems; reactions are grouped by the subsystem or pathway that their identifiers have in BiGG, VMH, KEGG or MetaCyc, so a group may be only a fragment of its pathway.

1. beta-D-Galactosyl-1,4-beta-D-glucosylceramide galactohydrolase, EC 3.2.1.23
   H2O + LacCer ⇌ Galactose + Glucocerebroside  (cytosol)
   Genes: 1597__SBML_DOTpSBML_DOT__peg_._2351

2. beta-D-Galactosyl-1,4-beta-D-glucosylceramide galactohydrolase, EC 3.2.1.23
   H2O + LacCer ⇌ beta D-Galactose + Glucocerebroside  (cytosol)
   Genes: 1597__SBML_DOTpSBML_DOT__peg_._2351

3. Sphingomyelin cholinephosphohydrolase, EC 3.1.4.12
   H2O + Sphingomyelin ⇌ H+ + Ceramide + Phosphocholine  (cytosol)
   Genes: 1597__SBML_DOTpSBML_DOT__peg_._989

4. Acylneuraminyl hydrolase, EC 3.2.1.18
   Neu5Ac + Cerebroside ⇌ H2O + GM4  (cytosol)
   Genes: 1597__SBML_DOTpSBML_DOT__peg_._2071 or 1597__SBML_DOTpSBML_DOT__peg_._2526 or 1597__SBML_DOTpSBML_DOT__peg_._440

Genes: 1597__SBML_DOTpSBML_DOT__peg_._2351, 1597__SBML_DOTpSBML_DOT__peg_._989, 1597__SBML_DOTpSBML_DOT__peg_._2071, 1597__SBML_DOTpSBML_DOT__peg_._2526, 1597__SBML_DOTpSBML_DOT__peg_._440